One subsystem of AGORA2 Staphylococcus aureus LVP5, a genome-scale metabolic model of Staphylococcus aureus LVP5, version 2.01: 11 reactions and 12 genes.

1. 3-deoxy-D-arabino-heptulosonate 7-phosphate synthetase, EC 4.1.2.15
   D-Erythrose 4-phosphate + H2O + Phosphoenolpyruvate → 2-Dehydro-3-deoxy-D-arabino-heptonate 7-phosphate + phosphate  (cytosol)
   Genes: G350_RS0103185 and unknown genes
   MetaNetX MNXR1486

2. 3-dehydroquinate synthase, EC 4.2.3.4
   2-Dehydro-3-deoxy-D-arabino-heptonate 7-phosphate → 3-Dehydroquinate + phosphate  (cytosol)
   Genes: G350_RS0101775
   MetaNetX MNXR1594

3. 3-dehydroquinate dehydratase, irreversible, EC 4.2.1.10
   3-Dehydroquinate → 3-Dehydroshikimate + H2O  (cytosol)
   Genes: G350_RS0104970
   MetaNetX MNXR55233

4. shikimate dehydrogenase, EC 1.1.1.25
   3-Dehydroshikimate + H+ + NADPH ⇌ NADP+ + Shikimate  (cytosol)
   Genes: G350_RS0102460
   MetaNetX MNXR55917

5. shikimate kinase, EC 2.7.1.71
   ATP + Shikimate → ADP + H+ + Shikimate 5-phosphate  (cytosol)
   Genes: 1278075.4.397_1.peg
   MetaNetX MNXR4842

6. 3-phosphoshikimate 1-carboxyvinyltransferase, EC 2.5.1.19
   Phosphoenolpyruvate + Shikimate 5-phosphate ⇌ 5-O-(1-Carboxyvinyl)-3-phosphoshikimate + phosphate  (cytosol)
   Genes: 1278075.4.327.peg
   MetaNetX MNXR4464

7. chorismate synthase, EC 4.2.3.5
   5-O-(1-Carboxyvinyl)-3-phosphoshikimate → chorismate + phosphate  (cytosol)
   Genes: 1278075.4.329.peg
   MetaNetX MNXR1160

8. chorismate mutase, EC 5.4.99.5
   chorismate → Prephenate  (cytosol)
   Genes: 1278075.4.585_10.peg
   MetaNetX MNXR1159

9. L-arogenate:2-oxoglutarate aminotransferase, EC 2.6.1.57
   L-Arogenate + Oxaloacetate ⇌ L-aspartate + Prephenate  (cytosol)
   Genes: 1278075.4.2216_20.peg or 1278075.4.2482_21.peg or 1278075.4.986_17.peg
   MetaNetX MNXR8691

10. prephenate dehydratase, EC 4.2.1.51
   H+ + Prephenate → CO2 + H2O + keto-phenylpyruvate  (cytosol)
   Genes: 1278075.4.2503_13.peg
   MetaNetX MNXR4404

11. Phenylalanine Transaminase, EC 2.6.1.1, 2.6.1.42, 2.6.1.5, 2.6.1.57, 2.6.1.58, 2.6.1.9
   2-Oxoglutarate + L-phenylalanine ⇌ L-glutamate + keto-phenylpyruvate  (cytosol)
   Genes: 1278075.4.2216_20.peg or 1278075.4.2482_21.peg or 1278075.4.986_17.peg
   Rhea 25155; KEGG R00694; MetaNetX MNXR102631

Subsystem: Phenylalanine metabolism